One subsystem of Saccharomyces cerevisiae-M-839.6428285154682 (SandraCastilloPriego/CarveFungi), a genome-scale metabolic model of Saccharomyces cerevisiae: 9 reactions and 8 genes.
The model file names no subsystems; reactions are grouped by the subsystem or pathway that their identifiers have in BiGG, VMH, KEGG or MetaCyc, so a group may be only a fragment of its pathway.

- GTP(4-) + 3 H2O → 2,5-diamino-4-hydroxy-6-(5-phosphonatoribosylamino)pyrimidine + formate + 2 H+ + diphosphate(3-) in the cytosol. GTP 7.8-8.9-dihydrolase (diphosphate-forming) (3.5.4.25), encoded by NP_009520.1. KEGG R00425.
- 2,5-diamino-4-hydroxy-6-(5-phosphonatoribosylamino)pyrimidine + H+ + NADPH(4-) → 2,5-diamino-6-(1-D-ribitylamino)pyrimidin-4(3H)-one 5'-phosphate(2-) + NADP(3-) in the cytosol. 2,5-diamino-6-(5-phospho-D-ribitylamino)pyrimidin-4(3H)-one:NADP+ 1'-oxidoreductase (1.1.1.302), encoded by NP_009711.3. KEGG R09376.
- 2,5-diamino-6-(1-D-ribitylamino)pyrimidin-4(3H)-one 5'-phosphate(2-) + H2O + H+ → 5-amino-6-(5-phosphoribitylamino)uracil(2-) + ammonium in the cytosol. 2,5-diamino-6-(5-phospho-D-ribitylamino)pyrimidin-4(3H)-one 2-aminohydrolase (EC 3.5.4.26, 5.4.99.28), encoded by NP_014575.1. KEGG R09377.
- 2,5-diamino-4-hydroxy-6-(5-phosphonatoribosylamino)pyrimidine + H+ + NADH(2-) → 2,5-diamino-6-(1-D-ribitylamino)pyrimidin-4(3H)-one 5'-phosphate(2-) + NAD(1-) in the cytosol. 2.5-diamino-6-(5-phospho-D-ribitylamino)pyrimidin-4(3H)-one:NAD+ 1'-oxidoreductase (1.1.1.302), encoded by NP_009711.3. KEGG R09375.
- D-ribulose 5-phosphate → (2S)-2-hydroxy-3-oxobutyl phosphate(2-) + formate + H+ in the cytosol. D-ribulose 5-phosphate formate-lyase (L-3.4-dihydroxybutan-2-one 4-phosphate-forming) (4.1.99.12), encoded by NP_010775.1. KEGG R07281.
- 5-amino-6-(D-ribitylamino)uracil + (2S)-2-hydroxy-3-oxobutyl phosphate(2-) ⇌ 6,7-dimethyl-8-(1-D-ribityl)lumazine(1-) + 2 H2O + H+ + phosphate in the cytosol. 5-amino-6-(D-ribitylamino)uracil butanedionetransferase (2.5.1.78), encoded by NP_014498.1. KEGG R04457.
- 2 6,7-dimethyl-8-(1-D-ribityl)lumazine(1-) + H+ → 5-amino-6-(D-ribitylamino)uracil + riboflavin(1-) in the cytosol. 6.7-Dimethyl-8-(1-D-ribityl)lumazine:6.7-dimethyl-8-(1-D-ribityl)lumazine 2.3-butanediyltransferase (2.5.1.9), encoded by NP_009815.1. KEGG R00066.
- ATP(4-) + riboflavin(1-) → ADP(3-) + FMN(3-) + H+ in the cytosol. ATP:riboflavin 5'-phosphotransferase (2.7.1.26), encoded by NP_010522.1. KEGG R00549.
- ATP(4-) + FMN(3-) + H+ → FAD(3-) + diphosphate(3-) in the cytosol. ATP:FMN adenylyltransferase (2.7.7.2), encoded by NP_010239.1. KEGG R00161.

Subsystem: Riboflavin metabolism